A KEGG organism pathway
Organism: Hypericibacter adhaerens (Prokaryotes > Bacteria > Alphaproteobacteria > Hypericibacter) (part 1 of 3)
The steps and any description are KEGG's general ones. This genome's genes are matched to them by orthology.

## Reaction sequence 1
1. Pyruvate <=> (S)-2-Acetolactate. (S)-2-Acetolactate + CO2 <=> 2 Pyruvate (R00226, EC 2.2.1.6). Catalysed by acetolactate synthase I/II/III large subunit: FRZ61_09070, FRZ61_12170, FRZ61_18740, FRZ61_40730; acetolactate synthase I/III small subunit: ilvH (FRZ61_12180).
2. (S)-2-Acetolactate <=> 3-Hydroxy-3-methyl-2-oxobutanoic acid (R05071, EC 1.1.1.86). Catalysed by ketol-acid reductoisomerase: ilvC (FRZ61_12190).
3. 3-Hydroxy-3-methyl-2-oxobutanoic acid <=> (R)-2,3-Dihydroxy-3-methylbutanoate. (R)-2,3-Dihydroxy-3-methylbutanoate + NADP+ <=> 3-Hydroxy-3-methyl-2-oxobutanoic acid + NADPH + H+ (R04440, EC 1.1.1.86). Catalysed by ketol-acid reductoisomerase: ilvC.
  Alternative to steps 2-3: (S)-2-Acetolactate => (R)-2,3-Dihydroxy-3-methylbutanoate. (R)-2,3-Dihydroxy-3-methylbutanoate + NADP+ <=> (S)-2-Acetolactate + NADPH + H+ (R04439, EC 1.1.1.86). Catalysed by ketol-acid reductoisomerase: ilvC.
4. (R)-2,3-Dihydroxy-3-methylbutanoate <=> 3-Methyl-2-oxobutanoic acid. (R)-2,3-Dihydroxy-3-methylbutanoate <=> 3-Methyl-2-oxobutanoic acid + H2O (R04441, EC 4.2.1.9). Catalysed by dihydroxy-acid dehydratase: ilvD (FRZ61_20300), ilvD1 (FRZ61_39550).
5. 3-Methyl-2-oxobutanoic acid <=> L-Valine. L-Valine + 2-Oxoglutarate <=> 3-Methyl-2-oxobutanoic acid + L-Glutamate (R01214, EC 2.6.1.42). Catalysed by branched-chain amino acid aminotransferase: FRZ61_09650, FRZ61_28230, FRZ61_40370, FRZ61_42890.
6. New starting compound: 2-Oxobutanoate <=> (S)-2-Aceto-2-hydroxybutanoate. Pyruvate + 2-Oxobutanoate <=> (S)-2-Aceto-2-hydroxybutanoate + CO2 (R08648, EC 2.2.1.6). Catalysed by acetolactate synthase I/II/III large subunit: FRZ61_09070, FRZ61_12170, FRZ61_18740, FRZ61_40730; acetolactate synthase I/III small subunit: ilvH.
7. (S)-2-Aceto-2-hydroxybutanoate <=> (R)-3-Hydroxy-3-methyl-2-oxopentanoate (R05069, EC 1.1.1.86). Catalysed by ketol-acid reductoisomerase: ilvC.
8. (R)-3-Hydroxy-3-methyl-2-oxopentanoate <=> (R)-2,3-Dihydroxy-3-methylpentanoate. (R)-2,3-Dihydroxy-3-methylpentanoate + NADP+ <=> (R)-3-Hydroxy-3-methyl-2-oxopentanoate + NADPH + H+ (R05068, EC 1.1.1.86). Catalysed by ketol-acid reductoisomerase: ilvC.
9. (R)-2,3-Dihydroxy-3-methylpentanoate <=> (S)-3-Methyl-2-oxopentanoic acid. (R)-2,3-Dihydroxy-3-methylpentanoate <=> (S)-3-Methyl-2-oxopentanoic acid + H2O (R05070, EC 4.2.1.9). Catalysed by dihydroxy-acid dehydratase: ilvD, ilvD1.
10. (S)-3-Methyl-2-oxopentanoic acid <=> L-Isoleucine. L-Isoleucine + 2-Oxoglutarate <=> (S)-3-Methyl-2-oxopentanoic acid + L-Glutamate (R02199, EC 2.6.1.42). Catalysed by branched-chain amino acid aminotransferase: FRZ61_09650, FRZ61_28230, FRZ61_40370, FRZ61_42890.

## Reaction sequence 2
1. 5-Phospho-alpha-D-ribose 1-diphosphate <=> 1-(5-Phospho-D-ribosyl)-ATP. 1-(5-Phospho-D-ribosyl)-ATP + Diphosphate <=> ATP + 5-Phospho-alpha-D-ribose 1-diphosphate (R01071, EC 2.4.2.17). Catalysed by ATP phosphoribosyltransferase: hisG (FRZ61_36930); ATP phosphoribosyltransferase regulatory subunit: hisZ (FRZ61_39170).
2. 1-(5-Phospho-D-ribosyl)-ATP <=> Phosphoribosyl-AMP. 1-(5-Phospho-D-ribosyl)-ATP + H2O <=> Phosphoribosyl-AMP + Diphosphate (R04035, EC 3.6.1.31). Catalysed by phosphoribosyl-ATP pyrophosphohydrolase: hisE (FRZ61_50060).
3. Phosphoribosyl-AMP <=> 5-(5-Phospho-D-ribosylaminoformimino)-1-(5-phosphoribosyl)-imidazole-4-carboxamide. Phosphoribosyl-AMP + H2O <=> 5-(5-Phospho-D-ribosylaminoformimino)-1-(5-phosphoribosyl)-imidazole-4-carboxamide (R04037, EC 3.5.4.19). Catalysed by phosphoribosyl-AMP cyclohydrolase: hisI (FRZ61_23940).
4. 5-(5-Phospho-D-ribosylaminoformimino)-1-(5-phosphoribosyl)-imidazole-4-carboxamide <=> N-(5'-Phospho-D-1'-ribulosylformimino)-5-amino-1-(5''-phospho-D-ribosyl)-4-imidazolecarboxamide (R04640, EC 5.3.1.16). Catalysed by phosphoribosylformimino-5-aminoimidazole carboxamide ribotide isomerase: hisA (FRZ61_04880), hisA (FRZ61_50130).
5. N-(5'-Phospho-D-1'-ribulosylformimino)-5-amino-1-(5''-phospho-D-ribosyl)-4-imidazolecarboxamide <=> D-erythro-1-(Imidazol-4-yl)glycerol 3-phosphate. N-(5'-Phospho-D-1'-ribulosylformimino)-5-amino-1-(5''-phospho-D-ribosyl)-4-imidazolecarboxamide + L-Glutamine <=> D-erythro-1-(Imidazol-4-yl)glycerol 3-phosphate + 1-(5'-Phosphoribosyl)-5-amino-4-imidazolecarboxamide + L-Glutamate (R04558, EC 4.3.2.10). Catalysed by imidazole glycerol-phosphate synthase subunit HisF: hisF (FRZ61_50120); imidazole glycerol-phosphate synthase subunit HisH: hisH (FRZ61_50150).
6. D-erythro-1-(Imidazol-4-yl)glycerol 3-phosphate <=> 3-(Imidazol-4-yl)-2-oxopropyl phosphate. D-erythro-1-(Imidazol-4-yl)glycerol 3-phosphate <=> 3-(Imidazol-4-yl)-2-oxopropyl phosphate + H2O (R03457, EC 4.2.1.19). Catalysed by imidazoleglycerol-phosphate dehydratase: hisB (FRZ61_50160).
7. 3-(Imidazol-4-yl)-2-oxopropyl phosphate <=> L-Histidinol phosphate. L-Histidinol phosphate + 2-Oxoglutarate <=> 3-(Imidazol-4-yl)-2-oxopropyl phosphate + L-Glutamate (R03243, EC 2.6.1.9). Catalysed by histidinol-phosphate aminotransferase: hisC (FRZ61_44530).
8. L-Histidinol phosphate <=> L-Histidinol. L-Histidinol phosphate + H2O <=> L-Histidinol + Orthophosphate (R03013, EC 3.1.3.15). Catalysed by histidinol-phosphatase: FRZ61_04660, FRZ61_31510.
9. L-Histidinol <=> L-Histidinal. L-Histidinol + NAD+ <=> L-Histidinal + NADH + H+ (R03012, EC 1.1.1.23). Catalysed by histidinol dehydrogenase: hisD (FRZ61_36920).
10. L-Histidinal <=> L-Histidine. L-Histidinal + H2O + NAD+ <=> L-Histidine + NADH + H+ (R01163, EC 1.1.1.23). Catalysed by histidinol dehydrogenase: hisD.

## Reaction sequence 3
1. Phosphoenolpyruvate + D-Erythrose 4-phosphate <=> 2-Dehydro-3-deoxy-D-arabino-heptonate 7-phosphate. Phosphoenolpyruvate + D-Erythrose 4-phosphate + H2O <=> 2-Dehydro-3-deoxy-D-arabino-heptonate 7-phosphate + Orthophosphate (R01826, EC 2.5.1.54). Catalysed by 3-deoxy-7-phosphoheptulonate synthase: aroG (FRZ61_12100), FRZ61_36440.
2. 2-Dehydro-3-deoxy-D-arabino-heptonate 7-phosphate <=> 3-Dehydroquinate. 2-Dehydro-3-deoxy-D-arabino-heptonate 7-phosphate <=> 3-Dehydroquinate + Orthophosphate (R03083, EC 4.2.3.4). Catalysed by 3-dehydroquinate synthase: aroB (FRZ61_42650).
3. 3-Dehydroquinate <=> 3-Dehydroshikimate. 3-Dehydroquinate <=> 3-Dehydroshikimate + H2O (R03084, EC 4.2.1.10). Catalysed by 3-dehydroquinate dehydratase II: aroQ (FRZ61_14320).
4. 3-Dehydroshikimate <=> Shikimate. Shikimate + NADP+ <=> 3-Dehydroshikimate + NADPH + H+ (R02413, EC 1.1.1.25). Catalysed by shikimate dehydrogenase: aroE (FRZ61_50420).
5. Shikimate <=> Shikimate 3-phosphate. ATP + Shikimate <=> ADP + Shikimate 3-phosphate (R02412, EC 2.7.1.71). Catalysed by shikimate kinase: FRZ61_42640.
6. Shikimate 3-phosphate <=> 5-O-(1-Carboxyvinyl)-3-phosphoshikimate. Phosphoenolpyruvate + Shikimate 3-phosphate <=> Orthophosphate + 5-O-(1-Carboxyvinyl)-3-phosphoshikimate (R03460, EC 2.5.1.19). Catalysed by 3-phosphoshikimate 1-carboxyvinyltransferase: aroA (FRZ61_02090).
7. 5-O-(1-Carboxyvinyl)-3-phosphoshikimate <=> Chorismate. 5-O-(1-Carboxyvinyl)-3-phosphoshikimate <=> Chorismate + Orthophosphate (R01714, EC 4.2.3.5). Catalysed by chorismate synthase: aroC (FRZ61_37740).

## Reaction sequence 4
1. Chorismate <=> Anthranilate. Chorismate + Ammonia <=> Anthranilate + Pyruvate + H2O (R00985, EC 4.1.3.27). Catalysed by anthranilate synthase component I: FRZ61_22350; anthranilate synthase component II: FRZ61_22380. Alternatively: Chorismate + L-Glutamine <=> Anthranilate + Pyruvate + L-Glutamate (R00986, EC 4.1.3.27). Catalysed by anthranilate synthase component I: FRZ61_22350; anthranilate synthase component II: FRZ61_22380.
2. Anthranilate <=> N-(5-Phospho-D-ribosyl)anthranilate. N-(5-Phospho-D-ribosyl)anthranilate + Diphosphate <=> Anthranilate + 5-Phospho-alpha-D-ribose 1-diphosphate (R01073, EC 2.4.2.18). Catalysed by anthranilate phosphoribosyltransferase: trpD (FRZ61_22390).
3. N-(5-Phospho-D-ribosyl)anthranilate <=> 1-(2-Carboxyphenylamino)-1-deoxy-D-ribulose 5-phosphate (R03509, EC 5.3.1.24). Catalysed by phosphoribosylanthranilate isomerase: trpF (FRZ61_02020).
4. 1-(2-Carboxyphenylamino)-1-deoxy-D-ribulose 5-phosphate <=> Indoleglycerol phosphate. 1-(2-Carboxyphenylamino)-1-deoxy-D-ribulose 5-phosphate <=> Indoleglycerol phosphate + CO2 + H2O (R03508, EC 4.1.1.48). Catalysed by indole-3-glycerol phosphate synthase: trpC (FRZ61_22400).
5. Indoleglycerol phosphate <=> L-Tryptophan. L-Serine + Indoleglycerol phosphate <=> L-Tryptophan + D-Glyceraldehyde 3-phosphate + H2O (R02722, EC 4.2.1.20). Catalysed by tryptophan synthase alpha chain: trpA (FRZ61_01990); tryptophan synthase beta chain: trpB (FRZ61_02000).

## Reaction sequence 5
1. L-Aspartate <=> 4-Phospho-L-aspartate. ATP + L-Aspartate <=> ADP + 4-Phospho-L-aspartate (R00480, EC 2.7.2.4). Catalysed by aspartate kinase: FRZ61_42270.
2. 4-Phospho-L-aspartate <=> L-Aspartate 4-semialdehyde. L-Aspartate 4-semialdehyde + Orthophosphate + NADP+ <=> 4-Phospho-L-aspartate + NADPH + H+ (R02291, EC 1.2.1.11). Catalysed by aspartate-semialdehyde dehydrogenase: asd (FRZ61_47270).
3. L-Aspartate 4-semialdehyde <=> L-Homoserine. L-Homoserine + NAD+ <=> L-Aspartate 4-semialdehyde + NADH + H+ (R01773, EC 1.1.1.3). Catalysed by homoserine dehydrogenase: FRZ61_25560. Alternatively: L-Homoserine + NADP+ <=> L-Aspartate 4-semialdehyde + NADPH + H+ (R01775, EC 1.1.1.3). Catalysed by homoserine dehydrogenase: FRZ61_25560.
4. L-Homoserine <=> O-Phospho-L-homoserine. ATP + L-Homoserine <=> ADP + O-Phospho-L-homoserine (R01771, EC 2.7.1.39). Catalysed by homoserine kinase type II: thrB (FRZ61_07890).
5. O-Phospho-L-homoserine <=> L-Threonine. O-Phospho-L-homoserine + H2O <=> L-Threonine + Orthophosphate (R01466, EC 4.2.3.1). Catalysed by threonine synthase: FRZ61_07820.

## Reaction sequence 6
1. 3-Methyl-2-oxobutanoic acid + Acetyl-CoA <=> alpha-Isopropylmalate. alpha-Isopropylmalate + CoA <=> Acetyl-CoA + 3-Methyl-2-oxobutanoic acid + H2O (R01213, EC 2.3.3.13). Catalysed by 2-isopropylmalate synthase: leuA (FRZ61_12230), leuA (FRZ61_29220), FRZ61_36250.
2. alpha-Isopropylmalate <=> (2R,3S)-3-Isopropylmalate. alpha-Isopropylmalate <=> 2-Isopropylmaleate + H2O (R03968, EC 4.2.1.33). Catalysed by 3-isopropylmalate/(R)-2-methylmalate dehydratase large subunit: leuC (FRZ61_47390); 3-isopropylmalate/(R)-2-methylmalate dehydratase small subunit: leuD (FRZ61_47330). Then: (2R,3S)-3-Isopropylmalate <=> 2-Isopropylmaleate + H2O (R04001, EC 4.2.1.33). Catalysed by 3-isopropylmalate/(R)-2-methylmalate dehydratase large subunit: leuC; 3-isopropylmalate/(R)-2-methylmalate dehydratase small subunit: leuD.
3. (2R,3S)-3-Isopropylmalate => 4-Methyl-2-oxopentanoate. (2R,3S)-3-Isopropylmalate + NAD+ <=> (2S)-2-Isopropyl-3-oxosuccinate + NADH + H+ (R04426, EC 1.1.1.85). Catalysed by 3-isopropylmalate dehydrogenase: leuB (FRZ61_45670), leuB (FRZ61_47320). Then: 4-Methyl-2-oxopentanoate + CO2 <=> (2S)-2-Isopropyl-3-oxosuccinate (R01652). Non-enzymatic.

## Reaction sequence 7
1. D-Glucose 1-phosphate <=> dTDP-glucose. dTTP + D-Glucose 1-phosphate <=> Diphosphate + dTDP-glucose (R02328, EC 2.7.7.24). Catalysed by glucose-1-phosphate thymidylyltransferase: FRZ61_15160.
2. dTDP-glucose <=> dTDP-4-oxo-6-deoxy-D-glucose. dTDP-glucose <=> dTDP-4-oxo-6-deoxy-D-glucose + H2O (R06513, EC 4.2.1.46). Catalysed by dTDP-glucose 4,6-dehydratase: FRZ61_03700, rffB (FRZ61_15180).
3. dTDP-4-oxo-6-deoxy-D-glucose <=> dTDP-4-dehydro-beta-L-rhamnose (R06514, EC 5.1.3.13). Catalysed by dTDP-4-dehydrorhamnose 3,5-epimerase: FRZ61_15190, FRZ61_34810.
4. dTDP-4-dehydro-beta-L-rhamnose <=> dTDP-L-rhamnose. dTDP-L-rhamnose + NADP+ <=> dTDP-4-dehydro-beta-L-rhamnose + NADPH + H+ (R02777, EC 1.1.1.133). Catalysed by dTDP-4-dehydrorhamnose reductase: FRZ61_13700, FRZ61_15170.

## Reaction sequence 8
1. L-Serine <=> O-Acetyl-L-serine. L-Serine + Acetyl-CoA <=> O-Acetyl-L-serine + CoA (R00586, EC 2.3.1.30). Catalysed by serine O-acetyltransferase: FRZ61_14560, FRZ61_34830.
2. O-Acetyl-L-serine + Hydrogen sulfide <=> L-Cysteine. O-Acetyl-L-serine + Hydrogen sulfide <=> L-Cysteine + Acetate (R00897, EC 2.5.1.47). Catalysed by cysteine synthase: cysK2 (FRZ61_23820), cysK (FRZ61_31410), FRZ61_52700.

## Reaction sequence 9 (genes listed for only part of it)
1. L-Glutamate <=> L-Glutamyl-tRNA(Glu). tRNA(Glu) + L-Glutamate + ATP <=> L-Glutamyl-tRNA(Glu) + Diphosphate + AMP (R05578, EC 6.1.1.17). Catalysed by glutamyl-tRNA synthetase: gltX2 (FRZ61_22550), gltX1 (FRZ61_36290).
2. L-Glutamyl-tRNA(Glu) <=> (S)-4-Amino-5-oxopentanoate. L-Glutamyl-tRNA(Glu) + NADPH + H+ <=> (S)-4-Amino-5-oxopentanoate + tRNA(Glu) + NADP+ (R04109, EC 1.2.1.70). Catalysed by glutamyl-tRNA reductase: hemA (FRZ61_42220).
3. (S)-4-Amino-5-oxopentanoate <=> 5-Aminolevulinate. 5-Aminolevulinate <=> (S)-4-Amino-5-oxopentanoate (R02272, EC 5.4.3.8). Catalysed by glutamate-1-semialdehyde 2,1-aminomutase: FRZ61_17100, hemL (FRZ61_19750), hemL (FRZ61_23340), FRZ61_24800, FRZ61_27300, atrB (FRZ61_28740), hemL (FRZ61_28770), hemL (FRZ61_43440).
4. 5-Aminolevulinate <=> Porphobilinogen. 2 5-Aminolevulinate <=> Porphobilinogen + 2 H2O (R00036, EC 4.2.1.24). Catalysed by porphobilinogen synthase: FRZ61_17560.
5. Porphobilinogen <=> Hydroxymethylbilane. 4 Porphobilinogen + H2O <=> Hydroxymethylbilane + 4 Ammonia (R00084, EC 2.5.1.61). Catalysed by hydroxymethylbilane synthase: hemC (FRZ61_51680).
6. Hydroxymethylbilane <=> Uroporphyrinogen III. Reaction R03165. No gene is listed for this step.
7. Uroporphyrinogen III <=> Coproporphyrinogen III. Uroporphyrinogen III <=> Coproporphyrinogen III + 4 CO2 (R03197, EC 4.1.1.37). Catalysed by uroporphyrinogen decarboxylase: hemE (FRZ61_50450).
8. Coproporphyrinogen III <=> Protoporphyrinogen IX. Coproporphyrinogen III + Oxygen <=> Protoporphyrinogen IX + 2 CO2 + 2 H2O (R03220, EC 1.3.3.3). Catalysed by coproporphyrinogen III oxidase: hemF (FRZ61_09310). Alternatively: Coproporphyrinogen III + 2 S-Adenosyl-L-methionine <=> Protoporphyrinogen IX + 2 CO2 + 2 L-Methionine + 2 5'-Deoxyadenosine (R06895, EC 1.3.98.3). Catalysed by oxygen-independent coproporphyrinogen III oxidase: hemN (FRZ61_11660).
9. Protoporphyrinogen IX => Protoporphyrin. Protoporphyrinogen IX + 3 Acceptor <=> Protoporphyrin + 3 Reduced acceptor (R12605, EC 1.3.99.-). Catalysed by protoporphyrinogen IX oxidase: FRZ61_50470.
10. Protoporphyrin <=> Heme. Protoporphyrin + Fe2+ <=> Heme + 2 H+ (R00310, EC 4.98.1.1). Catalysed by protoporphyrin/coproporphyrin ferrochelatase: hemH (FRZ61_50460).

## Reaction sequence 10 (genes listed for only part of it)
1. GTP <=> 2,5-Diamino-6-(5-phospho-D-ribosylamino)pyrimidin-4(3H)-one. GTP + 4 H2O <=> Formate + 2,5-Diamino-6-(5-phospho-D-ribosylamino)pyrimidin-4(3H)-one + 2 Orthophosphate (R00425, EC 3.5.4.25). Catalysed by GTP cyclohydrolase II: FRZ61_50810; 3,4-dihydroxy 2-butanone 4-phosphate synthase / GTP cyclohydrolase II: FRZ61_26490.
2. 2,5-Diamino-6-(5-phospho-D-ribosylamino)pyrimidin-4(3H)-one <=> 5-Amino-6-(5'-phosphoribosylamino)uracil. 2,5-Diamino-6-(5-phospho-D-ribosylamino)pyrimidin-4(3H)-one + H2O <=> 5-Amino-6-(5'-phosphoribosylamino)uracil + Ammonia (R03459, EC 3.5.4.26). Catalysed by diaminohydroxyphosphoribosylaminopyrimidine deaminase / 5-amino-6-(5-phosphoribosylamino)uracil reductase: FRZ61_26510.
3. 5-Amino-6-(5'-phosphoribosylamino)uracil <=> 5-Amino-6-(5'-phospho-D-ribitylamino)uracil. 5-Amino-6-(5'-phospho-D-ribitylamino)uracil + NADP+ <=> 5-Amino-6-(5'-phosphoribosylamino)uracil + NADPH + H+ (R03458, EC 1.1.1.193). Catalysed by diaminohydroxyphosphoribosylaminopyrimidine deaminase / 5-amino-6-(5-phosphoribosylamino)uracil reductase: FRZ61_26510.
4. 5-Amino-6-(5'-phospho-D-ribitylamino)uracil <=> 5-Amino-6-(1-D-ribitylamino)uracil. Reaction R07280. No gene is listed for this step.
5. New starting compound: D-Ribulose 5-phosphate <=> L-3,4-Dihydroxybutan-2-one 4-phosphate. D-Ribulose 5-phosphate <=> L-3,4-Dihydroxybutan-2-one 4-phosphate + Formate (R07281, EC 4.1.99.12). Catalysed by 3,4-dihydroxy 2-butanone 4-phosphate synthase / GTP cyclohydrolase II: FRZ61_26490.
6. 5-Amino-6-(1-D-ribitylamino)uracil + L-3,4-Dihydroxybutan-2-one 4-phosphate <=> 6,7-Dimethyl-8-(D-ribityl)lumazine. 5-Amino-6-(1-D-ribitylamino)uracil + L-3,4-Dihydroxybutan-2-one 4-phosphate <=> 6,7-Dimethyl-8-(D-ribityl)lumazine + 2 H2O + Orthophosphate (R04457, EC 2.5.1.78). Catalysed by 6,7-dimethyl-8-ribityllumazine synthase: ribH1 (FRZ61_26480).
7. 6,7-Dimethyl-8-(D-ribityl)lumazine <=> Riboflavin. 2 6,7-Dimethyl-8-(D-ribityl)lumazine <=> Riboflavin + 5-Amino-6-(1-D-ribitylamino)uracil (R00066, EC 2.5.1.9). Catalysed by riboflavin synthase: FRZ61_26500.
8. Riboflavin <=> FMN. ATP + Riboflavin <=> ADP + FMN (R00549, EC 2.7.1.26). Catalysed by riboflavin kinase / FMN adenylyltransferase: FRZ61_07040.
9. FMN <=> FAD. ATP + FMN <=> Diphosphate + FAD (R00161, EC 2.7.7.2). Catalysed by riboflavin kinase / FMN adenylyltransferase: FRZ61_07040.

## Reaction sequence 11 (genes listed for only part of it)
1. D-Glyceraldehyde 3-phosphate + Pyruvate <=> 1-Deoxy-D-xylulose 5-phosphate. Pyruvate + D-Glyceraldehyde 3-phosphate <=> 1-Deoxy-D-xylulose 5-phosphate + CO2 (R05636, EC 2.2.1.7). Catalysed by 1-deoxy-D-xylulose-5-phosphate synthase: dxs (FRZ61_37830).
2. 1-Deoxy-D-xylulose 5-phosphate <=> 2-C-Methyl-D-erythritol 4-phosphate. 2-C-Methyl-D-erythritol 4-phosphate + NADP+ <=> 1-Deoxy-D-xylulose 5-phosphate + NADPH + H+ (R05688, EC 1.1.1.267). Catalysed by 1-deoxy-D-xylulose-5-phosphate reductoisomerase: dxr (FRZ61_04360).
3. 2-C-Methyl-D-erythritol 4-phosphate <=> 4-(Cytidine 5'-diphospho)-2-C-methyl-D-erythritol. 2-C-Methyl-D-erythritol 4-phosphate + CTP <=> 4-(Cytidine 5'-diphospho)-2-C-methyl-D-erythritol + Diphosphate (R05633, EC 2.7.7.60). Catalysed by 2-C-methyl-D-erythritol 4-phosphate cytidylyltransferase / 2-C-methyl-D-erythritol 2,4-cyclodiphosphate synthase: ispDF (FRZ61_22050).
4. 4-(Cytidine 5'-diphospho)-2-C-methyl-D-erythritol <=> 2-Phospho-4-(cytidine 5'-diphospho)-2-C-methyl-D-erythritol. 4-(Cytidine 5'-diphospho)-2-C-methyl-D-erythritol + ATP <=> 2-Phospho-4-(cytidine 5'-diphospho)-2-C-methyl-D-erythritol + ADP (R05634, EC 2.7.1.148). Catalysed by 4-diphosphocytidyl-2-C-methyl-D-erythritol kinase: ispE (FRZ61_08240).
5. 2-Phospho-4-(cytidine 5'-diphospho)-2-C-methyl-D-erythritol <=> 2-C-Methyl-D-erythritol 2,4-cyclodiphosphate. 2-Phospho-4-(cytidine 5'-diphospho)-2-C-methyl-D-erythritol <=> 2-C-Methyl-D-erythritol 2,4-cyclodiphosphate + CMP (R05637, EC 4.6.1.12). Catalysed by 2-C-methyl-D-erythritol 4-phosphate cytidylyltransferase / 2-C-methyl-D-erythritol 2,4-cyclodiphosphate synthase: ispDF.
6. 2-C-Methyl-D-erythritol 2,4-cyclodiphosphate <=> 1-Hydroxy-2-methyl-2-butenyl 4-diphosphate. 2-C-Methyl-D-erythritol 2,4-cyclodiphosphate + 2 Reduced ferredoxin <=> 1-Hydroxy-2-methyl-2-butenyl 4-diphosphate + H2O + 2 Oxidized ferredoxin (R08689, EC 1.17.7.1). Catalysed by (E)-4-hydroxy-3-methylbut-2-enyl-diphosphate synthase: ispG (FRZ61_42240). Alternatively: 1-Hydroxy-2-methyl-2-butenyl 4-diphosphate + H2O + Oxidized flavodoxin <=> 2-C-Methyl-D-erythritol 2,4-cyclodiphosphate + Reduced flavodoxin (R10859, EC 1.17.7.3). Catalysed by (E)-4-hydroxy-3-methylbut-2-enyl-diphosphate synthase: ispG.
7. 1-Hydroxy-2-methyl-2-butenyl 4-diphosphate <=> Isopentenyl diphosphate. 1-Hydroxy-2-methyl-2-butenyl 4-diphosphate + 2 Reduced ferredoxin + 2 H+ <=> Isopentenyl diphosphate + 2 Oxidized ferredoxin + H2O (R05884, EC 1.17.7.4). Catalysed by 4-hydroxy-3-methylbut-2-en-1-yl diphosphate reductase: ispH (FRZ61_04480).
8. Isopentenyl diphosphate <=> Dimethylallyl diphosphate. Reaction R01123. No gene is listed for this step.

## Reaction sequence 12 (genes listed for only part of it)
1. L-Aspartate <=> 4-Phospho-L-aspartate. Reaction R00480 (FRZ61_42270), as in step 1 of reaction sequence 5.
2. 4-Phospho-L-aspartate <=> L-Aspartate 4-semialdehyde. Reaction R02291 (asd), as in step 2 of reaction sequence 5.
3. L-Aspartate 4-semialdehyde <=> (2S,4S)-4-Hydroxy-2,3,4,5-tetrahydrodipicolinate. L-Aspartate 4-semialdehyde + Pyruvate <=> (2S,4S)-4-Hydroxy-2,3,4,5-tetrahydrodipicolinate + H2O (R10147, EC 4.3.3.7). Catalysed by 4-hydroxy-tetrahydrodipicolinate synthase: FRZ61_10950, FRZ61_25720, dapA (FRZ61_25790), dapA (FRZ61_27090).
4. (2S,4S)-4-Hydroxy-2,3,4,5-tetrahydrodipicolinate <=> 2,3,4,5-Tetrahydrodipicolinate. 2,3,4,5-Tetrahydrodipicolinate + NAD+ + H2O <=> (2S,4S)-4-Hydroxy-2,3,4,5-tetrahydrodipicolinate + NADH + H+ (R04198, EC 1.17.1.8). Catalysed by 4-hydroxy-tetrahydrodipicolinate reductase: dapB (FRZ61_49630). Alternatively: 2,3,4,5-Tetrahydrodipicolinate + NADP+ + H2O <=> (2S,4S)-4-Hydroxy-2,3,4,5-tetrahydrodipicolinate + NADPH + H+ (R04199, EC 1.17.1.8). Catalysed by 4-hydroxy-tetrahydrodipicolinate reductase: dapB.
5. 2,3,4,5-Tetrahydrodipicolinate <=> LL-2,6-Diaminoheptanedioate. Reaction R07613. No gene is listed for this step.
6. LL-2,6-Diaminoheptanedioate <=> meso-2,6-Diaminoheptanedioate (R02735, EC 5.1.1.7). Catalysed by diaminopimelate epimerase: dapF (FRZ61_27650), dapF (FRZ61_47570).
7. meso-2,6-Diaminoheptanedioate <=> L-Lysine. meso-2,6-Diaminoheptanedioate <=> L-Lysine + CO2 (R00451, EC 4.1.1.20). Catalysed by diaminopimelate decarboxylase: lysA (FRZ61_44350).

## Reaction sequence 13 (genes listed for only part of it)
1. Chorismate <=> 4-Hydroxybenzoate. Reaction R01302. No gene is listed for this step.
2. 4-Hydroxybenzoate + all-trans-Polyprenyl diphosphate <=> 4-Hydroxy-3-polyprenylbenzoate. all-trans-Polyprenyl diphosphate + 4-Hydroxybenzoate <=> 4-Hydroxy-3-polyprenylbenzoate + Diphosphate (R05000, EC 2.5.1.39). Catalysed by 4-hydroxybenzoate polyprenyltransferase: ubiA (FRZ61_07640).
3. 4-Hydroxy-3-polyprenylbenzoate <=> 2-Polyprenylphenol. 2-Polyprenylphenol + CO2 <=> 4-Hydroxy-3-polyprenylbenzoate (R04985, EC 4.1.1.98). Catalysed by 4-hydroxy-3-polyprenylbenzoate decarboxylase: FRZ61_07570; flavin prenyltransferase: ubiX (FRZ61_39830).
4. 2-Polyprenylphenol <=> 2-Polyprenyl-6-hydroxyphenol. Reaction R08768. No gene is listed for this step.
5. 2-Polyprenyl-6-hydroxyphenol <=> 2-Polyprenyl-6-methoxyphenol. 2-Polyprenyl-6-hydroxyphenol + S-Adenosyl-L-methionine <=> 2-Polyprenyl-6-methoxyphenol + S-Adenosyl-L-homocysteine (R08769, EC 2.1.1.222). Catalysed by 2-polyprenyl-6-hydroxyphenyl methylase / 3-demethylubiquinone-9 3-methyltransferase: ubiG (FRZ61_42280).
6. 2-Polyprenyl-6-methoxyphenol <=> 2-Methoxy-6-all-trans-polyprenyl-1,4-benzoquinol. 2-Polyprenyl-6-methoxyphenol + Oxygen <=> 2-Methoxy-6-all-trans-polyprenyl-1,4-benzoquinol + H2O (R12658, EC 1.14.13.-). Catalysed by 2-octaprenyl-6-methoxyphenol hydroxylase: FRZ61_51070.
7. 2-Methoxy-6-all-trans-polyprenyl-1,4-benzoquinol <=> 5-Methoxy-2-methyl-3-(all-trans-polyprenyl)benzene-1,4-diol. S-Adenosyl-L-methionine + 2-Methoxy-6-all-trans-polyprenyl-1,4-benzoquinol <=> S-Adenosyl-L-homocysteine + 5-Methoxy-2-methyl-3-(all-trans-polyprenyl)benzene-1,4-diol (R09737, EC 2.1.1.201). Catalysed by demethylmenaquinone methyltransferase / 2-methoxy-6-polyprenyl-1,4-benzoquinol methylase: ubiE (FRZ61_52750).
8. 5-Methoxy-2-methyl-3-(all-trans-polyprenyl)benzene-1,4-diol <=> 3-Demethylubiquinol. 5-Methoxy-2-methyl-3-(all-trans-polyprenyl)benzene-1,4-diol + Reduced acceptor + Oxygen <=> 3-Demethylubiquinol + Acceptor + H2O (R12067, EC 1.14.99.60). Catalysed by 3-demethoxyubiquinol 3-hydroxylase: coq7 (FRZ61_43850).
9. 3-Demethylubiquinol <=> Ubiquinol. S-Adenosyl-L-methionine + 3-Demethylubiquinol <=> S-Adenosyl-L-homocysteine + Ubiquinol (R12657, EC 2.1.1.64). Catalysed by 2-polyprenyl-6-hydroxyphenyl methylase / 3-demethylubiquinone-9 3-methyltransferase: ubiG.

## Reaction sequence 14 (genes listed for only part of it)
1. L-Glutamyl-tRNA(Glu) <=> (S)-4-Amino-5-oxopentanoate. Reaction R04109 (hemA), as in step 2 of reaction sequence 9.
2. (S)-4-Amino-5-oxopentanoate <=> 5-Aminolevulinate. Reaction R02272 (FRZ61_17100, hemL, FRZ61_24800, FRZ61_27300, atrB), as in step 3 of reaction sequence 9.
3. 5-Aminolevulinate <=> Porphobilinogen. Reaction R00036 (FRZ61_17560), as in step 4 of reaction sequence 9.
4. Porphobilinogen <=> Hydroxymethylbilane. Reaction R00084 (hemC), as in step 5 of reaction sequence 9.
5. Hydroxymethylbilane <=> Uroporphyrinogen III. Reaction R03165. No gene is listed for this step.
6. Uroporphyrinogen III <=> Precorrin 2. 2 S-Adenosyl-L-methionine + Uroporphyrinogen III <=> 2 S-Adenosyl-L-homocysteine + Precorrin 2 (R03194, EC 2.1.1.107). Catalysed by uroporphyrin-III C-methyltransferase / precorrin-2 dehydrogenase / sirohydrochlorin ferrochelatase: cysG (FRZ61_04320); uroporphyrin-III C-methyltransferase: FRZ61_37990.

This pathway is Biosynthesis of secondary metabolites - Hypericibacter adhaerens.
KEGG pathway hadh01110
Class: Pathway map
